One subsystem of AGORA2 Bacteroidetes oral taxon 274 str F0058, a genome-scale metabolic model of Bacteroidetes oral taxon 274 str F0058, version 2.01: 35 reactions and 13 genes.

1. CDP-glycerol polyglycerophosphate glycerophosphotransferase
   N-Acetyl-beta-D-mannosaminyl-1,4-N-acetyl-D- glucosaminyldiphosphoundecaprenol + 45 CDPglycerol ⇌ 45 CMP + 45 proton + Prenol-45n teichoic acid  (cytosol)
   Genes: HMPREF0156_RS08605 and unknown gene
   MetaNetX MNXR28650

2. glucosamine-1-phosphate N-acetyltransferase, EC 2.3.1.157
   Acetyl-CoA + D-Glucosamine 1-phosphate → N-Acetyl-D-glucosamine 1-phosphate + Coenzyme A + proton  (cytosol)
   MetaNetX MNXR2417

3. phosphoglucosamine mutase, EC 5.4.2.10
   D-Glucosamine 1-phosphate ⇌ D-Glucosamine 6-phosphate  (cytosol)
   Genes: HMPREF0156_RS04880
   MetaNetX MNXR4183

4. DTDP-4-Dehydrorhamnose 3, 5-Epimerase, EC 5.1.3.13
   dTDP-4-dehydro-6-deoxy-alpha-D-glucose(2-) → dTDP-4-dehydro-6-deoxy-L-mannose(2-)  (cytosol)
   Genes: HMPREF0156_RS02900
   MetaNetX MNXR74752

5. myristoyl-lipoteichoic acid synthesis (n=24), linked, unsubstituted, EC 2.7.8.12
   24 CDPglycerol + Diglucosyl-1,2 dimyristoylglycerol ⇌ 24 CMP + 24 proton + Myristoyllipoteichoic acid (n=24), linked, unsubstituted  (cytosol)
   Genes: HMPREF0156_RS08605
   MetaNetX MNXR28747

6. myristoyl-lipoteichoic acid synthesis (n=24), linked, N-acetylglucosamine substituted, EC 2.7.8.-
   Myristoyllipoteichoic acid (n=24), linked, unsubstituted + 24 UDP-N-acetyl-alpha-D-glucosamine(2-) ⇌ 24 proton + Myristoyllipoteichoic acid (n=24), linked, N-acetyl-D-glucosamine + 24 UDP  (cytosol)
   Genes: HMPREF0156_RS00480
   MetaNetX MNXR67455

7. palmitoyl-lipoteichoic acid synthesis (n=24), linked, unsubstituted, EC 2.7.8.12
   24 CDPglycerol + Diglucosyl-1,2 dipalmitoylglycerol ⇌ 24 CMP + 24 proton + Palmitoyllipoteichoic acid (n=24), linked, unsubstituted  (cytosol)
   Genes: HMPREF0156_RS08605
   MetaNetX MNXR28746

8. palmitoyl-lipoteichoic acid synthesis (n=24), linked, N-acetylglucosamine substituted, EC 2.7.8.-
   Palmitoyllipoteichoic acid (n=24), linked, unsubstituted + 24 UDP-N-acetyl-alpha-D-glucosamine(2-) ⇌ 24 proton + Palmitoyllipoteichoic acid (n=24), linked, N-acetyl-D-glucosamine + 24 UDP  (cytosol)
   Genes: HMPREF0156_RS00480
   MetaNetX MNXR67454

9. stearoyl-lipoteichoic acid synthesis (n=24), linked, unsubstituted, EC 2.7.8.12
   24 CDPglycerol + Diglucosyl-1,2 distearoylglycerol ⇌ 24 CMP + 24 proton + Stearoyllipoteichoic acid (n=24), linked, unsubstituted  (cytosol)
   Genes: HMPREF0156_RS08605
   MetaNetX MNXR28748

10. stearoyl-lipoteichoic acid synthesis (n=24), linked, N-acetylglucosamine substituted, EC 2.7.8.-
   Stearoyllipoteichoic acid (n=24), linked, unsubstituted + 24 UDP-N-acetyl-alpha-D-glucosamine(2-) ⇌ 24 proton + Stearoyllipoteichoic acid (n=24), linked, N-acetyl-D-glucosamine + 24 UDP  (cytosol)
   Genes: HMPREF0156_RS00480
   MetaNetX MNXR67456

11. anteisopentadecanoyl-lipoteichoic acid synthesis (n=24), linked, unsubstituted, EC 2.7.8.12
   24 CDPglycerol + Diglucosyl-1,2 dianteisopentadecanoylglycerol ⇌ Anteisopentadecanoyllipoteichoic acid (n=24), linked, unsubstituted + 24 CMP + 24 proton  (cytosol)
   Genes: HMPREF0156_RS08605
   MetaNetX MNXR28753

12. anteisopentadecanoyl-lipoteichoic acid synthesis (n=24), linked, N-acetylglucosamine substituted, EC 2.7.8.-
   Anteisopentadecanoyllipoteichoic acid (n=24), linked, unsubstituted + 24 UDP-N-acetyl-alpha-D-glucosamine(2-) ⇌ Anteisopentadecanoyllipoteichoic acid (n=24), linked, N-acetyl-D-glucosamine + 24 proton + 24 UDP  (cytosol)
   Genes: HMPREF0156_RS00480
   MetaNetX MNXR67461

13. anteisoheptadecanoyl-lipoteichoic acid synthesis (n=24), linked, unsubstituted, EC 2.7.8.12
   24 CDPglycerol + Diglucosyl-1,2 dianteisoheptadecanoylglycerol ⇌ Anteisoheptadecanoyllipoteichoic acid (n=24), linked, unsubstituted + 24 CMP + 24 proton  (cytosol)
   Genes: HMPREF0156_RS08605
   MetaNetX MNXR28750

14. anteisoheptadecanoyl-lipoteichoic acid synthesis (n=24), linked, N-acetylglucosamine substituted, EC 2.7.8.-
   Anteisoheptadecanoyllipoteichoic acid (n=24), linked, unsubstituted + 24 UDP-N-acetyl-alpha-D-glucosamine(2-) ⇌ Anteisoheptadecanoyllipoteichoic acid (n=24), linked, N-acetyl-D-glucosamine + 24 proton + 24 UDP  (cytosol)
   Genes: HMPREF0156_RS00480
   MetaNetX MNXR67458

15. isotetradecanoyl-lipoteichoic acid synthesis (n=24), linked, unsubstituted, EC 2.7.8.12
   24 CDPglycerol + Diglucosyl-1,2 diisotetradecanoylglycerol ⇌ 24 CMP + 24 proton + Isotetradecanoyllipoteichoic acid (n=24), linked, unsubstituted  (cytosol)
   Genes: HMPREF0156_RS08605
   MetaNetX MNXR28751

16. isotetradecanoyl-lipoteichoic acid synthesis (n=24), linked, N-acetylglucosamine substituted, EC 2.7.8.-
   Isotetradecanoyllipoteichoic acid (n=24), linked, unsubstituted + 24 UDP-N-acetyl-alpha-D-glucosamine(2-) ⇌ 24 proton + Isotetradecanoyllipoteichoic acid (n=24), linked, N-acetyl-D-glucosamine + 24 UDP  (cytosol)
   Genes: HMPREF0156_RS00480
   MetaNetX MNXR67459

17. isopentadecanoyl-lipoteichoic acid synthesis (n=24), linked, unsubstituted, EC 2.7.8.12
   24 CDPglycerol + Diglucosyl-1,2 diisopentadecanoylglycerol ⇌ 24 CMP + 24 proton + Isopentadecanoyllipoteichoic acid (n=24), linked, unsubstituted  (cytosol)
   Genes: HMPREF0156_RS08605
   MetaNetX MNXR28752

18. isopentadecanoyl-lipoteichoic acid synthesis (n=24), linked, N-acetylglucosamine substituted, EC 2.7.8.-
   Isopentadecanoyllipoteichoic acid (n=24), linked, unsubstituted + 24 UDP-N-acetyl-alpha-D-glucosamine(2-) ⇌ 24 proton + Isopentadecanoyllipoteichoic acid (n=24), linked, N-acetyl-D-glucosamine + 24 UDP  (cytosol)
   Genes: HMPREF0156_RS00480
   MetaNetX MNXR67460

19. isohexadecanoyl-lipoteichoic acid synthesis (n=24), linked, unsubstituted, EC 2.7.8.12
   24 CDPglycerol + Diglucosyl-1,2 diisohexadecanoylglycerol ⇌ 24 CMP + 24 proton + Isohexadecanoyllipoteichoic acid (n=24), linked, unsubstituted  (cytosol)
   Genes: HMPREF0156_RS08605
   MetaNetX MNXR28754

20. isohexadecanoyl-lipoteichoic acid synthesis (n=24), linked, N-acetylglucosamine substituted, EC 2.7.8.-
   Isohexadecanoyllipoteichoic acid (n=24), linked, unsubstituted + 24 UDP-N-acetyl-alpha-D-glucosamine(2-) ⇌ 24 proton + Isohexadecanoyllipoteichoic acid (n=24), linked, N-acetyl-D-glucosamine + 24 UDP  (cytosol)
   Genes: HMPREF0156_RS00480
   MetaNetX MNXR67462

21. isoheptadecanoyl-lipoteichoic acid synthesis (n=24), linked, unsubstituted, EC 2.7.8.12
   24 CDPglycerol + Diglucosyl-1,2 diisoheptadecanoylglycerol ⇌ 24 CMP + 24 proton + Isoheptadecanoyllipoteichoic acid (n=24), linked, unsubstituted  (cytosol)
   Genes: HMPREF0156_RS08605
   MetaNetX MNXR28749

22. isoheptadecanoyl-lipoteichoic acid synthesis (n=24), linked, N-acetylglucosamine substituted, EC 2.7.8.-
   Isoheptadecanoyllipoteichoic acid (n=24), linked, unsubstituted + 24 UDP-N-acetyl-alpha-D-glucosamine(2-) ⇌ 24 proton + Isoheptadecanoyllipoteichoic acid (n=24), linked, N-acetyl-D-glucosamine + 24 UDP  (cytosol)
   Genes: HMPREF0156_RS00480
   MetaNetX MNXR67457

23. UDP-N-acetylenolpyruvoylglucosamine reductase, EC 1.1.1.158
   proton + Nicotinamide adenine dinucleotide phosphate - reduced + UDP-N-acetyl-3-O-(1-carboxyvinyl)-D-glucosamine → Nicotinamide adenine dinucleotide phosphate + UDP-N-acetylmuramate  (cytosol)
   Genes: HMPREF0156_RS03620
   MetaNetX MNXR55988

24. UDP-N-acetylmuramoyl-L-alanine synthetase, EC 6.3.2.8
   L-alanine + ATP + UDP-N-acetylmuramate → ADP + proton + hydrogenphosphate + UDP-N-acetylmuramoyl-L-alanine  (cytosol)
   Genes: HMPREF0156_RS06875
   MetaNetX MNXR55986

25. UDP-N-acetylmuramoyl-L-alanyl-D-glutamate synthetase, EC 6.3.2.9
   ATP + D-Glutamate + UDP-N-acetylmuramoyl-L-alanine → ADP + proton + hydrogenphosphate + UDP-N-acetylmuramoyl-L-alanyl-D-glutamate  (cytosol)
   Genes: HMPREF0156_RS01285
   MetaNetX MNXR5205

26. UDP-N-acetylmuramoyl-L-alanyl-D-glutamyl-meso-2,6-diaminopimelate synthetase, EC 6.3.2.13
   meso-2,6-Diaminoheptanedioate + ATP + UDP-N-acetylmuramoyl-L-alanyl-D-glutamate → ADP + proton + hydrogenphosphate + UDP-N-acetylmuramoyl-L-alanyl-D-gamma-glutamyl-meso-2,6-diaminopimelate  (cytosol)
   Genes: HMPREF0156_RS01535
   MetaNetX MNXR5186

27. UDP-N-acetylmuramoyl-L-alanyl-D-glutamyl-meso-2,6-diaminopimeloyl-D-alanyl-D-alanine synthetase, EC 6.3.2.15
   D-Alanyl-D-alanine + ATP + UDP-N-acetylmuramoyl-L-alanyl-D-gamma-glutamyl-meso-2,6-diaminopimelate → ADP + proton + hydrogenphosphate + UDP-N-acetylmuramoyl-L-alanyl-D-glutamyl-meso-2,6-diaminopimeloyl-D-alanyl-D-alanine  (cytosol)
   MetaNetX MNXR5251

28. phospho-N-acetylmuramoyl-pentapeptide-transferase (meso-2,6-diaminopimelate), EC 2.7.8.13
   Undecaprenyl phosphate + UDP-N-acetylmuramoyl-L-alanyl-D-glutamyl-meso-2,6-diaminopimeloyl-D-alanyl-D-alanine → Undecaprenyl-diphospho-N-acetylmuramoyl-L-alanyl-D-glutamyl-meso-2,6-diaminopimeloyl-D-alanyl-D-alanine + UMP  (cytosol)
   Genes: HMPREF0156_RS01225
   MetaNetX MNXR4101

29. UDP-N-acetylglucosamine-N-acetylmuramyl-(pentapeptide)pyrophosphoryl-undecaprenol N-acetylglucosamine transferase, EC 2.4.1.227
   UDP-N-acetyl-alpha-D-glucosamine(2-) + Undecaprenyl-diphospho-N-acetylmuramoyl-L-alanyl-D-glutamyl-meso-2,6-diaminopimeloyl-D-alanyl-D-alanine → proton + Undecaprenyl-diphospho-N-acetylmuramoyl-(N-acetylglucosamine)-L-ala-D-glu-meso-2,6-diaminopimeloyl-D-ala-D-ala + UDP  (cytosol)
   Genes: HMPREF0156_RS09555
   MetaNetX MNXR55985

30. Peptidoglycan subunit synthesis
   Peptidoglycan polymer (n-1 subunits) + proton + Undecaprenyl-diphospho-N-acetylmuramoyl-(N-acetylglucosamine)-L-ala-D-glu-meso-2,6-diaminopimeloyl-D-ala-D-ala → Peptidoglycan polymer (n subunits) + Carbon dioxide + Undecaprenyl diphosphate  (cytosol)
   Genes: HMPREF0156_RS01735
   MetaNetX MNXR67415

31. undecaprenyl-diphosphatase, EC 3.6.1.27
   Water + Undecaprenyl diphosphate → proton + hydrogenphosphate + Undecaprenyl phosphate  (cytosol)
   Genes: HMPREF0156_RS05395
   MetaNetX MNXR55989

32. UDP-N-acetylglucosamine:undecaprenylphosphate N-acetylglucosamine -1-phosphate transferase, EC 2.7.8.33
   UDP-N-acetyl-alpha-D-glucosamine(2-) + Undecaprenyl phosphate → UMP + Undecaprenyl diphospho N-acetyl-glucosamine  (cytosol)
   Genes: HMPREF0156_RS00480
   MetaNetX MNXR81467

33. phospho-N-acetylmuramoyl-pentapeptide-transferase (gamma-glutamate), EC 2.7.8.13
   UDP-N-acetylmuramoyl-L-alanyl-gamma-D-glutamyl-L-lysyl-D-alanyl-D-alanine + Undecaprenyl phosphate → Undecaprenyl-diphospho-N-acetylmuramoyl-L-alanyl-gamma-D-glutamyl-L-lysyl-D-alanyl-D-alanine + UMP  (cytosol)
   Genes: HMPREF0156_RS01225
   MetaNetX MNXR55822

34. UDP-N-acetylglucosamine-N-acetylmuramyl-(pentapeptide)pyrophosphoryl-undecaprenol N-acetylglucosamine transferase, EC 2.4.1.227
   Undecaprenyl-diphospho-N-acetylmuramoyl-L-alanyl-gamma-D-glutamyl-L-lysyl-D-alanyl-D-alanine + UDP-N-acetyl-alpha-D-glucosamine(2-) → proton + Undecaprenyl-diphospho-N-acetylmuramoyl-(N-acetylglucosamine)-L-alanyl-gamma-D-glutamyl-L-lysyl-D-alanyl-D-alanine + UDP  (cytosol)
   Genes: HMPREF0156_RS09555
   MetaNetX MNXR55984

35. Undecaprenyl diphosphate synthase, EC 2.5.1.31
   Farnesyl diphosphate + 8 Isopentenyl diphosphate → 8 Diphosphate + Undecaprenyl diphosphate  (cytosol)
   Genes: HMPREF0156_RS09415
   MetaNetX MNXR55990

Genes: HMPREF0156_RS00480, HMPREF0156_RS08605, HMPREF0156_RS01225, HMPREF0156_RS01735, HMPREF0156_RS04880, HMPREF0156_RS02900, HMPREF0156_RS01535, HMPREF0156_RS09555, HMPREF0156_RS01285, HMPREF0156_RS06875, HMPREF0156_RS03620, HMPREF0156_RS05395, HMPREF0156_RS09415

Subsystem: Cell wall biosynthesis